# Cell cycle - Caulobacter - Rickettsia rickettsii Hlp#2
KEGG pathway rrp04112
Organism: Rickettsia rickettsii Hlp#2 (Prokaryotes > Bacteria > Alphaproteobacteria > Rickettsia)
Genes are placed on KEGG's reference pathway by orthology. The organism may not use every step.
Class: Cellular Processes > Cell growth and death

Interactions and regulation (reference wiring, genes placed by orthology):
Key: -> activation, -| inhibition, => induced expression, =| repressed expression, --- binding, -+- dissociation, ..> indirect effect, -/- lost interaction, ... state change.
RPK_01730 [pleC] -> pleD (phosphorylation)
dnaA => RPK_04405 [dnaB]
the complex of clpP + clpX -| RPK_00570 [ctrA]
RPK_00570 [ctrA] => RPK_01870 [ftsQ]; RPK_05590 [ftsZ]; RPK_01875 [ftsA]; RPK_03335 [ftsW]; murG; pleD

Genes:
RPK_02950: ATP-dependent protease La [K01338; EC 3.4.21.53]
clpP (RPK_02500): ATP-dependent Clp protease proteolytic subunit [K01358; EC 3.4.21.92]
dnaA (RPK_05015): chromosomal replication initiator protein [K02313]
RPK_04405: replicative DNA helicase [K02314; EC 5.6.2.3]
pleD (RPK_01795): response regulator PleD [K02488; EC 2.7.7.65]
murG (RPK_03330): undecaprenyldiphospho-muramoylpentapeptide beta-N-acetylglucosaminyltransferase [K02563; EC 2.4.1.227]
RPK_05590: cell division protein FtsZ [K03531]
clpX (RPK_05915): ATP-dependent Clp protease ATP-binding subunit ClpX [K03544]
RPK_03335: peptidoglycan glycosyltransferase [K03588; EC 2.4.99.28]
RPK_01870: cell division protein FtsQ [K03589]
RPK_01875: cell division protein FtsA [K03590]
RPK_07300: aspartyl protease family protein [K06985]
RPK_01730: sensory transduction protein kinase [K07716; EC 2.7.13.3]
RPK_01115: regulator of sigma E protease [K11749; EC 3.4.24.-]
RPK_00570: two-component system, cell cycle response regulator CtrA [K13584]
